One subsystem of 909952.3 (emmamglass/PATHGENN), a genome-scale metabolic model of Cutibacterium acnes 266: 15 reactions and 21 genes.
The model file names no subsystems; reactions are grouped by the subsystem or pathway that their identifiers have in BiGG, VMH, KEGG or MetaCyc, so a group may be only a fragment of its pathway.
The model names genes by KEGG entries, such as paw:PAZ_c06580. These are probably homologs, not this organism's own genes.

1. (S)-1-Pyrroline-5-Carboxylate:Nadp+ Oxidoreductase, EC 1.5.1.12
   1-Pyrroline-5-carboxylate + 2 H2O + NADP <=> NADPH + L-Glutamate + H+  (cytosol)
   Genes: paw:PAZ_c06580 or brn:D1F64_02990

2. 1-Pyrroline-5-Carboxylate Dehydrogenase, EC 1.5.1.12
   2 H2O + NAD + 1-Pyrroline-5-carboxylate <=> NADH + L-Glutamate + H+  (cytosol)
   Genes: paw:PAZ_c06580 or brn:D1F64_02990

3. GOGAT, EC 1.4.1.13
   NADP + 2 L-Glutamate <=> NADPH + 2-Oxoglutarate + L-Glutamine + H+  (cytosol)
   Genes: dori:FH5T_11755 or pak:HMPREF0675_4197 or paw:PAZ_c11830

4. Glutamate Dehydrogenase 2, EC 1.4.1.3, 1.4.1.4
   H2O + NADP + L-Glutamate <=> NADPH + NH3 + 2-Oxoglutarate + H+  (cytosol)
   Genes: dori:FH5T_11755 or pak:HMPREF0675_4197 or paw:PAZ_c16010 or paw:PAZ_c11830

5. L-Glutamate:NAD+ oxidoreductase (deaminating), EC 1.4.1.2, 1.4.1.3, 1.4.1.4
   H2O + NAD + L-Glutamate <=> NADH + NH3 + 2-Oxoglutarate + H+  (cytosol)
   Genes: paw:PAZ_c13890

6. Glucosamine--Fructose-6-Phosphate Aminotransferase (Isomerizing), EC 2.6.1.16
   L-Glutamine + D-fructose-6-phosphate <=> L-Glutamate + D-Glucosamine phosphate  (cytosol)
   Genes: pak:HMPREF0675_4853

7. Glutamate-Ammonia Ligase, EC 6.3.1.2
   ATP + NH3 + L-Glutamate => ADP + Phosphate + L-Glutamine + H+  (cytosol)
   Genes: pac:PPA0664 or pac:PPA0671

8. GLUN, EC 3.5.1.2, 3.5.1.38, 6.3.5.4
   H2O + L-Glutamine => NH3 + L-Glutamate  (cytosol)
   Genes: paw:PAZ_c10420 or pac:PPA0999 or haxi:HAALTHF_04080n

9. ASNN, EC 3.5.1.1, 3.5.1.38
   L-Asparagine + H2O => NH3 + L-Aspartate  (cytosol)
   Genes: pav:TIA2EST22_01845 or oan:Oant_0630

10. ARGSS, EC 6.3.4.5
   ATP + L-Aspartate + Citrulline => PPi + AMP + 2 H+ + L-Argininosuccinate  (cytosol)
   Genes: pak:HMPREF0675_5270

11. 2-(Nomega-L-arginino)succinate arginine-lyase (fumarate-forming), EC 4.3.2.1
   L-Argininosuccinate <=> L-Arginine + Fumarate  (cytosol)
   Genes: pak:HMPREF0675_4391 or bpsm:BBQ_1439

12. L-Aspartate ammonia-lyase, EC 3.5.1.38, 4.3.1.1
   L-Aspartate <=> NH3 + Fumarate  (cytosol)
   Genes: paw:PAZ_c01010

13. L-Alanine:NAD+ oxidoreductase (deaminating), EC 1.4.1.1
   H2O + NAD + L-Alanine <=> NADH + NH3 + Pyruvate + H+  (cytosol)
   Genes: paw:PAZ_c23610

14. Succinate-Semialdehyde Dehydrogenase (Nad(P)+), EC 1.2.1.16, 1.2.1.79
   H2O + NADP + 4-Oxobutanoate <=> NADPH + Succinate + 2 H+  (cytosol)
   Genes: pac:PPA0079

15. Succinate-semialdehyde dehydrogenase, EC 1.2.1.16, 1.2.1.24
   H2O + NAD + 4-Oxobutanoate <=> NADH + Succinate + 2 H+  (cytosol)
   Genes: pac:PPA0079

Subsystem: Alanine, aspartate and glutamate metabolism